Miscellaneous in Lactobacillus paracasei CRF28
Subsystem of AGORA2 Lactobacillus paracasei CRF28, a genome-scale metabolic model of Lactobacillus paracasei CRF28, version 2.01. It holds 13 reactions and 22 genes.
Reactions are grouped by the subsystem they have in other AGORA2 strains.

- methanol + NAD+ ⇌ formaldehyde + H+ + NADH in the cytoplasm. Alcohol Dehydrogenase (Methanol) (EC 1.1.1.244), encoded by WP_003584801.1.
- Amide + H2O ⇌ R total + Ammonium in the cytoplasm. Amide hydrolase, encoded by WP_003585879.1 or WP_003585972.1 or LCACRF28_RS08735 or WP_003569971.1 or WP_003566065.1 or LCACRF28_RS05350 or WP_003583296.1.
- L-arginine + Glyceraldehyde 3-phosphate ⇌ H+ + L-N2-(2-Carboxyethyl)arginine + phosphate in the cytoplasm. D-Glyceraldehyde 3-phosphate phosphatase, encoded by WP_003567689.1 or LCACRF28_RS02050.
- CO2 + H2O ⇌ H+ + Bicarbonate in the cytoplasm. Carboxylic Acid Dissociation (EC 4.2.1.1), encoded by WP_003583635.1 or LCACRF28_RS11165.
- Peptidylproline-(Omega=0) ⇌ Peptidylproline-(Omega=180) in the cytoplasm. Peptidylproline Cis-Trans-Isomerase (EC 5.2.1.8), encoded by WP_003580677.1 or WP_003565921.1.
- 2-Hydroxymethylnaphthalene + NAD+ ⇌ 2-Naphthaldehyde + H+ + NADH in the cytoplasm. alcohol:NAD+ oxidoreductase, encoded by WP_003576777.1 or WP_003583714.1 or WP_003585864.1 or LCACRF28_RS10575 or LCACRF28_RS05670.
- 1-Hydroxymethylnaphthalene + NAD+ ⇌ 1-Naphthaldehyde + H+ + NADH in the cytoplasm. alcohol:NAD+ oxidoreductase, encoded by LCACRF28_RS05670 or LCACRF28_RS10575 or WP_003585864.1 or WP_003583714.1 or WP_003576777.1.
- Primary alcohol + NAD+ ⇌ Aldehyde + H+ + NADH in the cytoplasm. primary_alcohol:NAD+ oxidoreductase, encoded by LCACRF28_RS05670 or LCACRF28_RS10575 or WP_003585864.1 or WP_003576777.1 or WP_003583714.1.
- [Acetyl-CoA carboxylase] phosphate + H2O ⇌ [Acetyl-CoA carboxylase] + H+ + phosphate in the cytoplasm. [Acetyl-CoA carboxylase] phosphate phosphohydrolase, encoded by WP_003584839.1.
- Hydrogen peroxide + methanol → formaldehyde + 2 H2O in the cytoplasm. Peroxidase (Multiple Substrates) (EC 1.11.1.21, 1.11.1.6, 1.11.1.7), encoded by WP_003563657.1.
- Secondary alcohol + NAD+ ⇌ H+ + Ketone + NADH in the cytoplasm. Secondary_alcohol:NAD+ oxidoreductase, encoded by WP_003583714.1 or WP_003576777.1 or WP_003585864.1 or LCACRF28_RS10575 or LCACRF28_RS05670.
- D-tagatofuranose 6-phosphate(2-) + CTP ⇌ D-tagatofuranose 1,6-bisphosphate(4-) + CDP + H+ in the cytoplasm. CTP:D-Tagatose 6-Phosphate 1-Phosphotransferase, encoded by LCACRF28_RS08600.
- D-tagatofuranose 6-phosphate(2-) + ITP(3-) ⇌ D-tagatofuranose 1,6-bisphosphate(4-) + H+ + IDP(3-) in the cytoplasm. ITP:D-Tagatose 6-Phosphate 1-Phosphotransferase, encoded by LCACRF28_RS08600.

Genes: WP_003584801.1, WP_003585879.1, WP_003585972.1, LCACRF28_RS08735, WP_003569971.1, WP_003566065.1, LCACRF28_RS05350, WP_003583296.1, WP_003567689.1, LCACRF28_RS02050, WP_003583635.1, LCACRF28_RS11165, WP_003580677.1, WP_003565921.1, WP_003576777.1, WP_003583714.1, WP_003585864.1, LCACRF28_RS10575, LCACRF28_RS05670, WP_003584839.1, WP_003563657.1, LCACRF28_RS08600